Nitrogen metabolism in Gardnerella vaginalis
Subsystem of 2702.154 (emmamglass/Gardnerella_Pangenome), a genome-scale metabolic model of Gardnerella vaginalis. It holds 3 reactions and 5 genes.
The model file names no subsystems; reactions are grouped by the subsystem or pathway that their identifiers have in BiGG, VMH, KEGG or MetaCyc, so a group may be only a fragment of its pathway.
The model names genes by KEGG entries, such as gvh:HMPREF9231_0806. These are probably homologs, not this organism's own genes.

1. ATP:carbamate phosphotransferase, EC 2.7.2.2
   Carbamate + ATP <=> ADP + Carbamoylphosphate  (cytosol)
   Genes: haxi:HAALTHF_04080n or gvh:HMPREF9231_0806 or gvg:HMPREF0421_20757

2. reduced ferredoxin:dinitrogen oxidoreductase (ATP-hydrolysing), EC 1.18.6.1
   N2 + 16 H2O + 16 ATP + 8 Reducedferredoxin <=> H2 + 16 ADP + 16 Phosphate + 2 NH3 + 6 H+ + 8 Oxidizedferredoxin  (cytosol)
   Genes: cyp:PCC8801_1785

3. ammonium-hydroxide:NADP+ oxidoreductase, EC 1.7.1.4
   Nitrite + 3 NADH + 4 H+ => NH4OH + H2O + 3 NAD  (cytosol)
   Genes: mah:MEALZ_2286